One subsystem of Path2Models BMID000000140970, a genome-scale metabolic model of Methanosaeta concilii (strain ATCC 5969 / DSM 3671 / JCM 10134 / NBRC 103675 / OCM 69 / GP-6): 5 reactions and 6 genes.
The model assigns no subsystems; reactions are grouped by the KEGG pathway of their KEGG reaction, so a group may be only a fragment of its pathway. Arrows are two-way because the pipeline did not curate directions.

1. D-glyceraldehyde-3-phosphate aldose-ketose-isomerase, EC 5.3.1.1
   glycerone phosphate <=> D-glyceraldehyde 3-phosphate  (intracellular)
   Genes: tpiA [MCON_3293] or MetaCyc_GHHN_2700_MONOMER

2. 1D-myo-inositol-3-phosphate lyase (isomerizing), EC 5.5.1.4
   beta-D-glucose 6-phosphate(2-) <=> 1D-myo-inositol 3-phosphate(2-)  (intracellular)
   Genes: MCON_RS00115 [MCON_0025] or MetaCyc_GHHN_22_MONOMER

3. 1D-myo-Inositol 3-phosphate phosphohydrolase, EC 3.1.3.25
   H2O + 1D-myo-inositol 3-phosphate(2-) <=> myo-inositol + phosphate  (intracellular)
   Genes: MCON_RS08890 [MCON_2071] or MetaCyc_GHHN_1744_MONOMER

4. 1D-myo-Inositol 4-phosphate phosphohydrolase, EC 3.1.3.25
   H2O + 1D-myo-inositol 4-phosphate(2-) <=> myo-inositol + phosphate  (intracellular)
   Genes: MCON_RS08890 [MCON_2071] or MetaCyc_GHHN_1744_MONOMER

5. 1D-myo-Inositol 1-phosphate phosphohydrolase, EC 3.1.3.25
   H2O + 1D-myo-inositol 1-phosphate(2-) <=> myo-inositol + phosphate  (intracellular)
   Genes: MCON_RS08890 [MCON_2071]

Genes: tpiA, MetaCyc_GHHN_2700_MONOMER, MCON_RS08890, MetaCyc_GHHN_1744_MONOMER, MCON_RS00115, MetaCyc_GHHN_22_MONOMER

Subsystem: Inositol phosphate metabolism